1357_or_mb1_mdr_rdr_dp_mb2_lib_bz_fix (JorgeAEP/JorgeEspejel_MasterThesis): Starch and sucrose metabolism
Organism: an organism or community that the file does not name
3 reactions and 1 gene.
The model file names no subsystems; reactions are grouped by the subsystem or pathway that their identifiers have in BiGG, VMH, KEGG or MetaCyc, so a group may be only a fragment of its pathway.

reaction | equation | compartment | EC | gene rule | PMID
FFSD_2 | H2O + Sucrose 6-phosphate => Beta-D-fructose + D-Glucose 6-phosphate | cytosol | - | - | -
MAL6PG: Maltose 6  phosphate glucosidase | H2O + Maltose 6'-phosphate <=> D-Glucose 6-phosphate + D-Glucose | cytosol | 3.2.1.122 | - | -
PEPA: MNXR86162 | Maltose + Phosphate => H2O + Maltose 6'-phosphate | cytosol | - | DGOLGJ_04884 | -